Novobiocin biosynthesis in Escherichia coli str. K-12 substr. MG1655
Subsystem of Path2Models BMID000000140222, a genome-scale metabolic model of Escherichia coli str. K-12 substr. MG1655. It holds 2 reactions and 4 genes.
The model assigns no subsystems; reactions are grouped by the KEGG pathway of their KEGG reaction, so a group may be only a fragment of its pathway. Arrows are two-way because the pipeline did not curate directions.

1. L-tyrosine:2-oxoglutarate aminotransferase (MNXR32524_i), EC 2.6.1.1, 2.6.1.5, 2.6.1.57, 2.6.1.9
   2-oxoglutarate + L-tyrosine zwitterion <-> 3-(4-hydroxyphenyl)pyruvate + L-glutamate  (intracellular)
   Genes: aspC [b0928] or hisC [b2021] or tyrB [b4054]

2. Prephenate:NAD+ oxidoreductase(decarboxylating) (MNXR4402_i), EC 1.3.1.12, 1.3.1.43, 1.3.1.52
   prephenate + NAD(+) <-> NADH(2-) + CO(2) + 3-(4-hydroxyphenyl)pyruvate  (intracellular)
   Genes: tyrA [b2600]